# Fatty acid metabolism - Thermofilum adornatum 1910b
KEGG pathway thb01212
Organism: Thermofilum adornatum 1910b (Prokaryotes > Archaea > Thermoproteota > Thermofilum)
Genes are placed on KEGG's reference pathway by orthology. The organism may not use every step.
Class: Pathway map

## Reactions
  Acetoacetyl-[acp] => (3R)-3-Hydroxybutanoyl-[acyl-carrier protein]. (3R)-3-Hydroxybutanoyl-[acyl-carrier protein] + NADP+ <=> Acetoacetyl-[acp] + NADPH + H+ (R04533, EC 1.1.1.100). Catalysed by 3-oxoacyl-[acyl-carrier protein] reductase: N186_00680, N186_09690.
  3-Oxohexanoyl-[acp] => (3R)-3-Hydroxyhexanoyl-[acyl-carrier protein]. (3R)-3-Hydroxyhexanoyl-[acyl-carrier protein] + NADP+ <=> 3-Oxohexanoyl-[acp] + NADPH + H+ (R04953, EC 1.1.1.100). Catalysed by 3-oxoacyl-[acyl-carrier protein] reductase: N186_00680, N186_09690.
  3-Oxooctanoyl-[acp] => (3R)-3-Hydroxyoctanoyl-[acyl-carrier protein]. (3R)-3-Hydroxyoctanoyl-[acyl-carrier protein] + NADP+ <=> 3-Oxooctanoyl-[acp] + NADPH + H+ (R04536, EC 1.1.1.100). Catalysed by 3-oxoacyl-[acyl-carrier protein] reductase: N186_00680, N186_09690.
  3-Oxodecanoyl-[acp] => (3R)-3-Hydroxydecanoyl-[acyl-carrier protein]. (3R)-3-Hydroxydecanoyl-[acyl-carrier protein] + NADP+ <=> 3-Oxodecanoyl-[acp] + NADPH (R04534, EC 1.1.1.100). Catalysed by 3-oxoacyl-[acyl-carrier protein] reductase: N186_00680, N186_09690.
  3-Oxododecanoyl-[acp] => (3R)-3-Hydroxydodecanoyl-[acyl-carrier protein]. (3R)-3-Hydroxydodecanoyl-[acyl-carrier protein] + NADP+ <=> 3-Oxododecanoyl-[acp] + NADPH + H+ (R04964, EC 1.1.1.100). Catalysed by 3-oxoacyl-[acyl-carrier protein] reductase: N186_00680, N186_09690.
  3-Oxotetradecanoyl-[acp] => (3R)-3-Hydroxytetradecanoyl-[acyl-carrier protein]. (3R)-3-Hydroxytetradecanoyl-[acyl-carrier protein] + NADP+ <=> 3-Oxotetradecanoyl-[acp] + NADPH + H+ (R04566, EC 1.1.1.100). Catalysed by 3-oxoacyl-[acyl-carrier protein] reductase: N186_00680, N186_09690.
  3-Oxohexadecanoyl-[acp] => (3R)-3-Hydroxypalmitoyl-[acyl-carrier protein]. (3R)-3-Hydroxypalmitoyl-[acyl-carrier protein] + NADP+ <=> 3-Oxohexadecanoyl-[acp] + NADPH + H+ (R04543, EC 1.1.1.100). Catalysed by 3-oxoacyl-[acyl-carrier protein] reductase: N186_00680, N186_09690.
  3-Oxohexanoyl-CoA <=> Butanoyl-CoA + Acetyl-CoA. Acetyl-CoA + Butanoyl-CoA <=> CoA + 3-Oxohexanoyl-CoA (R01177, EC 2.3.1.9). Catalysed by acetyl-CoA C-acetyltransferase: N186_05345, N186_09695.
  Acetoacetyl-CoA <=> Acetyl-CoA. 2 Acetyl-CoA <=> CoA + Acetoacetyl-CoA (R00238, EC 2.3.1.9). Catalysed by acetyl-CoA C-acetyltransferase: N186_05345, N186_09695.
  Acetyl-CoA + Malonyl-[acyl-carrier protein] => Acetoacetyl-[acp]. Acetyl-CoA + Malonyl-[acyl-carrier protein] <=> Acetoacetyl-[acp] + CoA + CO2 (R10707, EC 2.3.1.180). Catalysed by 3-oxoacyl-[acyl-carrier-protein] synthase III: N186_09645.
  3-Oxostearoyl-[acp] => (3R)-3-Hydroxyoctadecanoyl-[acyl-carrier protein]. 3-Oxostearoyl-[acp] + NADPH + H+ <=> (3R)-3-Hydroxyoctadecanoyl-[acyl-carrier protein] + NADP+ (R07763, EC 1.1.1.100). Catalysed by 3-oxoacyl-[acyl-carrier protein] reductase: N186_00680, N186_09690.
